Fatty acid oxidation in Homo sapiens (part 3 of 3)
Subsystem of blankName (saracardoso/Metabolic_Models), a genome-scale metabolic model of Homo sapiens. It holds 455 reactions and 65 genes.

reaction | equation | compartment | EC | gene rule | PMID
RE3173R | H+ + NADPH + trans,cis,cis,cis,cis-2,12,15,18,21-tetracosapentaenoyl-CoA => 12,15,18,21-tetracosatetraenoyl-CoA + NADP+ | endoplasmic reticulum | - | ELOVL1 | 10970790 Closed in the default model.
RE3120R | (5Z,8Z,11Z,14Z,17Z)-eicosapentaenoyl-CoA + H+ + malonyl-CoA => CO2 + CoA + 3-oxo-docosa-7,10,13,16,19-all-cis-pentaenoyl-CoA | endoplasmic reticulum | 1.2.1.48 | ELOVL5 or ELOVL1 or ELOVL6 or ELOVL2 | 10970790 Closed in the default model.
RE3121R | H+ + NADPH + 3-oxo-docosa-7,10,13,16,19-all-cis-pentaenoyl-CoA => NADP+ + 3(S)-hydroxy-docosa-7,10,13,16,19-all-cis-pentaenoyl-CoA | endoplasmic reticulum | 6.2.1.24 | ELOVL1 | 10970790 Closed in the default model.
RE3122R | 3(S)-hydroxy-docosa-7,10,13,16,19-all-cis-pentaenoyl-CoA => H2O + 2-trans-7,10,13,16,19-all-cis-docosahexaenoyl-CoA | endoplasmic reticulum | 1.2.1.48 | ELOVL1 | 10970790 Closed in the default model.
RE3119R | H+ + NADPH + 2-trans-7,10,13,16,19-all-cis-docosahexaenoyl-CoA => (7Z,10Z,13Z,16Z,19Z)-docosapentaenoyl-CoA + NADP+ | endoplasmic reticulum | 1.14.11.18 | ELOVL1 | 10970790 Closed in the default model.
RE3147C | (4Z,7Z,10Z,13Z,16Z,19Z)-docosahexaenoyl-CoA + 3 H+ + NADPH <=> (7Z,10Z,13Z,16Z)-docosatetraenoyl-CoA + NADP+ | cytosol | - | - | 10970790
RE3148C | (7Z,10Z,13Z,16Z)-docosatetraenoyl-CoA + malonyl-CoA => 3-oxo-tetracosa-9,12,15,18,21-all-cis-pentaenoyl-CoA + CO2 + CoA + H+ | cytosol | - | ELOVL5 or ELOVL4 or ELOVL6 or ELOVL2 | 10970790 Closed in the default model.
RE3147R | (4Z,7Z,10Z,13Z,16Z,19Z)-docosahexaenoyl-CoA + 3 H+ + NADPH => (7Z,10Z,13Z,16Z)-docosatetraenoyl-CoA + NADP+ | endoplasmic reticulum | - | ELOVL1 | 10970790 Closed in the default model.
RE3161R | H+ + linoleoyl-CoA + malonyl-CoA => CO2 + CoA + 3-oxoeicosa-cis,cis-11,14-dienoyl-CoA | endoplasmic reticulum | - | ELOVL5 or ELOVL1 or ELOVL6 or ELOVL2 | 10970790 Closed in the default model.
RE3162R | H+ + NADPH + 3-oxoeicosa-cis,cis-11,14-dienoyl-CoA => NADP+ + (3S)-hydroxy-eicosa-cis,cis-11,14-dienoyl-CoA | endoplasmic reticulum | - | ELOVL1 | 10970790 Closed in the default model.
RE3163R | (3S)-hydroxy-eicosa-cis,cis-11,14-dienoyl-CoA => H2O + trans,cis,cis-2,11,14-eicosatrienoyl-CoA | endoplasmic reticulum | - | ELOVL1 | 10970790 Closed in the default model.
RE3164R | H+ + NADPH + trans,cis,cis-2,11,14-eicosatrienoyl-CoA => (11Z,14Z)-eicosadienoyl-CoA + NADP+ | endoplasmic reticulum | - | ELOVL1 | 10970790 Closed in the default model.
RE3165R | dihomo-gamma-linolenoyl-CoA + H+ + malonyl-CoA => CO2 + CoA + 3-oxo-docosa-cis,cis,cis-10,13,16-trienoyl-CoA | endoplasmic reticulum | - | ELOVL5 or ELOVL1 or ELOVL6 or ELOVL2 | 10970790 Closed in the default model.
RE3166R | H+ + NADPH + 3-oxo-docosa-cis,cis,cis-10,13,16-trienoyl-CoA => NADP+ + 3(S)-hydroxy-10,13,16-all-cis-docosatrienoyl-CoA | endoplasmic reticulum | 6.2.1.3 | ELOVL1 | 10970790 Closed in the default model.
RE3167R | 3(S)-hydroxy-10,13,16-all-cis-docosatrienoyl-CoA => H2O + trans,cis,cis,cis-2,10,13,16-docosatetraenoyl-CoA | endoplasmic reticulum | 1.3.1.70 | ELOVL1 | 10970790 Closed in the default model.
RE3168R | H+ + NADPH + trans,cis,cis,cis-2,10,13,16-docosatetraenoyl-CoA => 10,13,16-docosatrienoyl-CoA + NADP+ | endoplasmic reticulum | 2.3.1.16 | ELOVL1 | 10970790 Closed in the default model.
Transport of 2-Methylcrotonoyl Coenzyme A into Cytosol | tiglyl-CoA [mitochondria] <=> tiglyl-CoA [cytosol] | several | - | DBI | 20511713, 11859412, 16908521, 8001684
Transport of (R)-3-Hydroxybutanoyl Coenzyme A into Cytosol | (R)-3-hydroxybutanoyl-CoA [mitochondria] <=> (R)-3-hydroxybutanoyl-CoA [cytosol] | several | - | DBI | 20511713, 11859412, 16908521, 8001684
Transport of Decenoyl Carnitine into Extra Cellular Space | Decenoyl Carnitine [cytosol] => Decenoyl Carnitine [extracellular] | several | - | - | 19720082 Closed in the default model.
Transport of Butyryl Carnitine into the Extra Cellular Space | O-butanoylcarnitine [cytosol] => O-butanoylcarnitine [extracellular] | several | 1.1.1.62 | - | 19720082 Closed in the default model.
Transport of Octenoyl Carnitine into the Extra Cellular Space | Octenoyl Carnitine [cytosol] => Octenoyl Carnitine [extracellular] | several | - | - | 12828998 Closed in the default model.
Transport of Octanoyl Carnitine into the Extra Cellular Space | L-octanoylcarnitine [cytosol] => L-octanoylcarnitine [extracellular] | several | - | - | 19720082 Closed in the default model.
Transport of Decanoate (N-C10:0) into the E.R. by Diffusion | decanoic acid [cytosol] <=> decanoic acid [endoplasmic reticulum] | several | - | - | 20086080, 16829065, 19801636, 10446294
Fatty Acid Omega Oxidation (Mc10->W-Ohmc10), Endoplasmatic Reticulum | H+ + NADPH + O2 + decanoic acid => H2O + NADP+ + W-Hydroxydecanoicacid | endoplasmic reticulum | - | CYP4F2 and CYP4F3 | -
Transport of W-Hydroxydecanoic Acid by Diffusion | W-Hydroxydecanoicacid [endoplasmic reticulum] <=> W-Hydroxydecanoicacid [cytosol] | several | - | - | 10331655, 11478366
Fatty Acid Omega Oxidation (W-Ohmc10->Dc10) | H2O + 2 NAD+ + W-Hydroxydecanoicacid => 3 H+ + 2 NADH + Sebacicacid | cytosol | - | ALDH3A2 and ADH5 | -
Activation of Sebacic Acidd | ATP + CoA + Sebacicacid => AMP + PPi + Sebacoyl Coenzyme A | cytosol | - | - | 16103133 Closed in the default model.
Transport of Sebacic Acid into Cytosol (Diffusion) | Sebacicacid [peroxisome] <=> Sebacicacid [cytosol] | several | - | - | 20086080, 16829065, 19801636, 10446294
Transport of Dodecenoyl Carnitine into Extra Cellular Space | Dodecenoyl Carnitine [cytosol] => Dodecenoyl Carnitine [extracellular] | several | - | - | 20026021 Closed in the default model.
Transport of Decadienoyl Carnitine into the Extra Cellular Space | Decadienoyl Carnitine [cytosol] => Decadienoyl Carnitine [extracellular] | several | - | - | 21215187 Closed in the default model.
Absorption Or Uptake of 13-Docosenoic Acid into Cells | ATP [cytosol] + cis-erucic acid [extracellular] + CoA [cytosol] => AMP [cytosol] + PPi [cytosol] + 13-Docosenoyl Coenzyme A [cytosol] | several | - | SLC27A5 or SLC27A6 or SLC27A1 or SLC27A2 or SLC27A3 or SLC27A4 | 16868315, 17901542, 16357361, 17495600 Closed in the default model.
Transport of Docosanoic Acid by Diffusion | behenic acid [cytosol] <=> behenic acid [endoplasmic reticulum] | several | - | - | 10331655, 11478365
Fatty Acid Omega Oxidation by Hydroxylases (C22->C22Dc), Endoplasmatic Reticulum | behenic acid + 2 H+ + 3 NADPH + 3 O2 => 4 H2O + 3 NADP+ + Docosanedioicacid | endoplasmic reticulum | - | CYP4F2 and CYP4F3 | 15716582, 19783438 Closed in the default model.
Transport of Docosanedioic Acid by Diffusion | Docosanedioicacid [endoplasmic reticulum] => Docosanedioicacid [cytosol] | several | - | - | 10331655, 11478366 Closed in the default model.
Excretion of Docosanedioic Acid | Docosanedioicacid [cytosol] <=> Docosanedioicacid [extracellular] | several | - | - | 15716582
Fatty Acid Omega Oxidation (C22->W-Ohc22), Endoplasmatic Reticulum | behenic acid + NADPH + O2 => H2O + NADP+ + W-Hydroxydocosanoicacid | endoplasmic reticulum | - | CYP4F2 and CYP4F3 | 15716582, 19783438
Transport of W-Hydroxydocosanoic Acid by Diffusion | W-Hydroxydocosanoicacid [endoplasmic reticulum] <=> W-Hydroxydocosanoicacid [cytosol] | several | - | - | 10331655, 11478366
Fatty Acid Omega Oxidation (W-Ohc22->C22Dc) | H2O + 2 NAD+ + W-Hydroxydocosanoicacid => 2 H+ + 2 NADH + Docosanedioicacid | cytosol | - | ALDH3A2 and ADH5 | 15716582
Fatty Acid Beta Oxidation (C10:1->C8:0), Peroxisomal | (2E)-decenoyl-CoA + CoA + H2O + NAD+ => acetyl-CoA + H+ + NADH + octanoyl-CoA | peroxisome | - | ACAA1 and EHHADH and HSD17B4 | 20558530
Fatty Acid Beta Xoidation (C12:1->C10), Peroxisomal | (2E)-dodecenoyl-CoA + CoA + H2O + NAD+ => acetyl-CoA + decanoyl-CoA + H+ + NADH | peroxisome | - | ACAA1 and EHHADH and HSD17B4 | 10709653, 11296696, 11330072, 16766224
Fatty Acid Alpha Oxidation (2-Hydroxyphytanoyl Coenzyme A) (NADP), Peroxisomal | 2-hydroxyphytanoyl-CoA + H2O + NADP+ => formyl-CoA + 2 H+ + NADPH + pristanic acid | peroxisome | - | ALDH3A2 and HACL1 | 11356164, 8144536
Fatty Acid Alpha Oxidation (2-Hydroxyphytanoyl Coenzyme A) (NAD), Peroxisomal | 2-hydroxyphytanoyl-CoA + H2O + NAD+ => formyl-CoA + 2 H+ + NADH + pristanic acid | peroxisome | - | ALDH3A2 and HACL1 | 11591435 Closed in the default model.
Fatty Acid Omega Oxidation (C16->W-Ohc16), Endoplasmatic Reticulum | H+ + NADPH + O2 + palmitate => H2O + NADP+ + 16-hydroxyhexadecanoic acid | endoplasmic reticulum | - | CYP4F2 and CYP4F3 | 4703570, 9827430, 15060085 Closed in the default model.
Transport of W-Hydroxypalmitic Acid by Diffusion | 16-hydroxyhexadecanoic acid [endoplasmic reticulum] => 16-hydroxyhexadecanoic acid [cytosol] | several | - | - | 10331655, 11478366 Closed in the default model.
Fatty Acid Omega Oxidation (W-Ohc16->C16Dc) | 16-hydroxyhexadecanoic acid + H2O + 2 NAD+ => 3 H+ + 2 NADH + Hexadecanediocacid | cytosol | - | ALDH3A2 and ADH5 | 15060085, 4062873
Transport of Hexadecanedioc Acid by Diffusion | Hexadecanediocacid [cytosol] => Hexadecanediocacid [endoplasmic reticulum] | several | - | - | 10331655, 11478366 Closed in the default model.
Fatty Acid Activation (C16Dc), Endoplasmatic Reticulum | ATP + CoA + Hexadecanediocacid => AMP + PPi + Hexadecanedioyl Coenzyme A | endoplasmic reticulum | - | ACSL5 | 15060085, 4062873 Closed in the default model.
Transport of Hexadecanedioyl Coa | Hexadecanedioyl Coenzyme A [endoplasmic reticulum] <=> Hexadecanedioyl Coenzyme A [cytosol] | several | - | DBI | 20511713, 11859412, 16908521, 8001684
Transport of Hexadecanedioyl Coa | Hexadecanedioyl Coenzyme A [endoplasmic reticulum] => Hexadecanedioyl Coenzyme A [peroxisome] | several | - | DBI | 20511713, 11859412, 16908521, 8001684
Fatty Acid Beta Oxidation (C16Dc->C14Dc), Peroxisomal | CoA + H2O + NAD+ + O2 + Hexadecanedioyl Coenzyme A => acetyl-CoA + H+ + H2O2 + NADH + Tetradecanedioyl Coenzyme A | peroxisome | - | ACAA1 and EHHADH and HSD17B4 and ACOX1 | 15060085, 9827430
Fatty Acid Beta Oxidation (C14Dc->C12Dc), Peroxisomal | CoA + H2O + NAD+ + O2 + Tetradecanedioyl Coenzyme A => acetyl-CoA + H+ + H2O2 + NADH + Dodecanedioyl Coenzyme A | peroxisome | - | ACAA1 and EHHADH and HSD17B4 and ACOX1 | 15060085, 9827430, 12651823
Thioesterification of Dodecanedioyl Coenzyme A for Release into Cytosol | H2O + Dodecanedioyl Coenzyme A => CoA + H+ + Dodecanedioic Acid | peroxisome | - | ACOT8 | 15007068, 18538142, 16141203
Transport of Dodecanedioic Acid by Diffusion | Dodecanedioic Acid [peroxisome] <=> Dodecanedioic Acid [cytosol] | several | - | - | 20086080, 16829065, 19801636, 10446294
Activation of Dodecanedioic Acid | ATP + CoA + Dodecanedioic Acid => AMP + PPi + Dodecanedioyl Coenzyme A | cytosol | - | - | 16103133 Closed in the default model.
Fatty Acid Beta Oxidation (C12Dc->C10Dc), Peroxisomal | CoA + H2O + NAD+ + O2 + Dodecanedioyl Coenzyme A => acetyl-CoA + H+ + H2O2 + NADH + Sebacoyl Coenzyme A | peroxisome | - | ACAA1 and EHHADH and HSD17B4 and ACOX1 | 15060085, 9827430, 20543534
Fatty Acid Beta Oxidation (C10Dc->C8Dc) | CoA + H2O + NAD+ + O2 + Sebacoyl Coenzyme A => acetyl-CoA + H+ + H2O2 + NADH + Suberyl Coenzyme A | peroxisome | - | ACAA1 and EHHADH and HSD17B4 and ACOX1 | 15060085, 9827430
Fatty Acid Beta Oxidation (C8Dc->C6Dc), Peroxisomal | CoA + H2O + NAD+ + O2 + Suberyl Coenzyme A => acetyl-CoA + H+ + H2O2 + NADH + Adipoyl Coenzyme A | peroxisome | - | ACAA1 and EHHADH and HSD17B4 and ACOX1 | 15060085, 9827430
Production of Adipoyl Carnitine | L-carnitine + Adipoyl Coenzyme A <=> CoA + Adipoyl Carnitine | peroxisome | - | CROT | 15060085, 18264800, 20560540
Thioesterification of Adipoyl Coenzyme A for Release into Cytosol | H2O + Adipoyl Coenzyme A => CoA + H+ + Adipic Acid | peroxisome | - | ACOT8 | 15007068, 18538142, 16141203
Transport into Cytosol (Diffusion) | Adipic Acid [peroxisome] <=> Adipic Acid [cytosol] | several | - | - | 20086080, 16829065, 19801636, 10446294
Activation of Adipic Acid for Formation of Adipoyl Carnitine | ATP + CoA + Adipic Acid => AMP + PPi + Adipoyl Coenzyme A | cytosol | - | - | 16103133 Closed in the default model.
Fatty Acid Beta Oxidation (C6Dc->C4Dc), Peroxisomal | CoA + H2O + NAD+ + O2 + Adipoyl Coenzyme A => acetyl-CoA + H+ + H2O2 + NADH + succinyl-CoA | peroxisome | - | ACAA1 and EHHADH and HSD17B4 and ACOX1 | 15060085, 9827430
Production of Succinyl Carnitine | L-carnitine + succinyl-CoA <=> CoA + Succinyl Carnitine | peroxisome | - | CROT | 15060085, 18264800, 20560540
Thioesterification of Succinyl Coenzyme A for Release into Cytosol | H2O + succinyl-CoA => CoA + H+ + succinate | peroxisome | - | ACOT8 or ACOT4 | 15007068, 18538142, 16141203 Closed in the default model.
Formation of 3-Hydroxy-Adipoyl Coa | H2O + O2 + Adipoyl Coenzyme A => H2O2 + 3-Hydroxy-Adipoyl Coenzyme A | peroxisome | 1.3.3.6, 4.2.1.17 | (EHHADH and ACOX1) or (ECH1 and ACOX1) | 2739576 Closed in the default model.
Formation of 3-Hydroxy-Adipate | H2O + 3-Hydroxy-Adipoyl Coenzyme A => CoA + H+ + 3-Hydroxy-Adipate | peroxisome | - | - | 2739576 Closed in the default model.
Thioesterification of Suberyl Coenzyme A for Release into Cytosol | H2O + Suberyl Coenzyme A => CoA + H+ + Suberic Acid | peroxisome | - | ACOT8 | 15007068, 18538142, 16141203
Transport of Suberic Acid into Cytosol (Diffusion) | Suberic Acid [peroxisome] <=> Suberic Acid [cytosol] | several | - | - | 20086080, 16829065, 19801636, 10446294
Activation of Suberic Acid for Formation of Suberyl Carnitine | ATP + CoA + Suberic Acid => AMP + PPi + Suberyl Coenzyme A | cytosol | - | - | 16103133 Closed in the default model.
Production of Suberyl Carnitine | L-carnitine + Suberyl Coenzyme A <=> CoA + Suberyl Carnitine | peroxisome | - | CROT | 15060085, 18264800, 20560540
Formation of 3-Hydoxy-Suberyl Coa | H2O + O2 + Suberyl Coenzyme A => H2O2 + 3-Hydoxy-Suberyl Coenzyme A | peroxisome | 1.3.3.6, 4.2.1.17 | (EHHADH and ACOX1) or (ECH1 and ACOX1) | - Closed in the default model.
Formation of 3-Hydoxy-Suberic Acid | H2O + 3-Hydoxy-Suberyl Coenzyme A => CoA + H+ + 3-Hydoxy-Suberic Acid | peroxisome | - | - | - Closed in the default model.
Production of Sebacoyl Carnitine | L-carnitine + Sebacoyl Coenzyme A <=> CoA + Sebacoyl Carnitine | peroxisome | - | CROT | 15060085, 18264800, 20560540
Thioesterification of Sebacoylcoa for Release into Cytosol | H2O + Sebacoyl Coenzyme A => CoA + H+ + Sebacicacid | peroxisome | - | ACOT8 | 15007068, 18538142, 16141203
Formation of 3-Hydroxy-Sebacoyl Coa | H2O + O2 + Sebacoyl Coenzyme A => H2O2 + 3-Hydroxy-Sebacoyl Coenzyme A | peroxisome | 1.3.3.6, 4.2.1.17 | (EHHADH and ACOX1) or (ECH1 and ACOX1) | 8295400, 14708889, 1444166 Closed in the default model.
Formation of 3-Hydroxy-Sebacic Acid | H2O + 3-Hydroxy-Sebacoyl Coenzyme A => CoA + H+ + 3-Hydroxy-Sebacic Acid | peroxisome | - | - | 8295400, 14708889, 1444166 Closed in the default model.
Production of Dodecanedioyl Carnitine | L-carnitine + Dodecanedioyl Coenzyme A <=> CoA + Dodecanedioyl Carnitine | peroxisome | - | CROT | 15060085, 18264800, 20560540
Fatty Acid Beta Oxidation (C17->C15), Mitochondrial | CoA + FAD + H2O + heptadecanoyl-CoA + NAD+ => acetyl-CoA + FADH2 + H+ + NADH + pentadecanoyl-CoA | mitochondria | - | ACADVL and HADHA and HADHB | 18391478
Beta Oxidation of Long Chain Fatty Acid (Odd Chain) | 6 CoA + 6 FAD + 6 H2O + 6 NAD+ + pentadecanoyl-CoA => 6 acetyl-CoA + 6 FADH2 + 6 H+ + 6 NADH + propanoyl-CoA | mitochondria | 1.3.99.3 | ACADM or ACADS | 2565344 Closed in the default model.
Fatty Acid Beta Oxidation (C15->C13), Mitochondrial | CoA + FAD + H2O + NAD+ + pentadecanoyl-CoA => acetyl-CoA + FADH2 + H+ + NADH + Tridecanoyl Coenzyme A | mitochondria | - | ACADVL and HADHA and HADHB | 18391478
Fatty Acid Beta Oxidation (C13->C11), Mitochondrial | CoA + FAD + H2O + NAD+ + Tridecanoyl Coenzyme A => acetyl-CoA + FADH2 + H+ + NADH + Undecanoyl Coenzyme A | mitochondria | - | ACADVL and HADHA and HADHB | 18391478
Fatty Acid Beta Oxidation (C11->C9), Mitochondrial | CoA + FAD + H2O + NAD+ + Undecanoyl Coenzyme A => acetyl-CoA + FADH2 + H+ + NADH + Nonanoyl Coenzyme A | mitochondria | - | ACADM and ECHS1 and HADH and ACAA2 | 18391478
Fatty Acid Beta Oxidation (C9->C7), Mitochondrial | CoA + FAD + H2O + NAD+ + Nonanoyl Coenzyme A => acetyl-CoA + FADH2 + H+ + NADH + Heptanoyl Coenzyme A | mitochondria | - | ACADM and ECHS1 and HADH and ACAA2 | 18391478
Fatty Acid Beta Oxidation (C7->C5), Mitochondrial | CoA + FAD + H2O + NAD+ + Heptanoyl Coenzyme A => acetyl-CoA + FADH2 + H+ + NADH + Pentanoyl Coenzyme A | mitochondria | - | ACADM and ECHS1 and HADH and ACAA2 | 18391478
Fatty Acid Beta Oxidation (C5->C3), Mitochondrial | CoA + FAD + H2O + NAD+ + Pentanoyl Coenzyme A => acetyl-CoA + FADH2 + H+ + NADH + propanoyl-CoA | mitochondria | - | ACADS and ECHS1 and HADH and ACAA2 | 10200137
Fatty Acid Beta Oxidation (C18:2->C16:2), Mitochondrial | CoA + FAD + H2O + linoleoyl-CoA + NAD+ => acetyl-CoA + FADH2 + H+ + NADH + 7,10-Hexadecadienoyl Coenzyme A | mitochondria | - | ACADVL and HADHA and HADHB | -
Fatty Acid Beta Oxidation (C16:2->C14:2), Mitochondrial | CoA + FAD + H2O + NAD+ + 7,10-Hexadecadienoyl Coenzyme A => acetyl-CoA + FADH2 + H+ + NADH + 5,8-Tetradecadienoyl Coenzyme A | mitochondria | - | ACADVL and HADHA and HADHB | 20195903, 20490924, 17143551
Fatty Acid Beta Oxidation (C18:2->C18:2Oh), Mitochondrial | FAD + H2O + linoleoyl-CoA => FADH2 + 3-Hydroxyoctadecadienoyl Coenzyme A | mitochondria | - | ACADVL and HADHA | 9510849
Transport of 3-Hydroxyoctadecadienoyl Coenzyme A from Mitochondria into Cytosol | 3-Hydroxyoctadecadienoyl Coenzyme A [mitochondria] <=> 3-Hydroxyoctadecadienoyl Coenzyme A [cytosol] | several | - | DBI | 20511713, 11859412, 16908521, 8001684
Fatty Acid Beta Oxidation (C22:5->C22:6), Mitochondrial | (4Z,7Z,10Z,13Z,16Z)-docosapentaenoyl-CoA + FAD => FADH2 + 2,4,7,10,13,16-Docosahexenoyl Coenzyme A | mitochondria | - | ACADVL | 17374501
Fatty Acid Beta Oxidation (C22:6->C22:5), Mitochondrial | H+ + NADPH + 2,4,7,10,13,16-Docosahexenoyl Coenzyme A => NADP+ + 3,7,10,13,16-Docosapentenoyl Coenzyme A | mitochondria | - | DECR1 | 7818482
Isomerization (C22:5), Mitochondrial | 3,7,10,13,16-Docosapentenoyl Coenzyme A => 2,7,10,13,16-Docosapentenoyl Coenzyme A | mitochondria | - | ECI1 | 15351645
Fatty Acid Beta Oxidation (C22:5->C20:4), Mitochondrial | CoA + H2O + NAD+ + 2,7,10,13,16-Docosapentenoyl Coenzyme A => acetyl-CoA + H+ + NADH + 5,8,11,14-Eicosatetraenoyl Coenzyme A | mitochondria | - | HADHA and HADHB | 20195903, 20490924, 17143551
Fatty Acid Beta Oxidation (C20:4->C18:4), Mitochondrial | CoA + FAD + H2O + NAD+ + 5,8,11,14-Eicosatetraenoyl Coenzyme A => acetyl-CoA + FADH2 + H+ + NADH + 3,6,9,12-Octadecatetraenoyl Coenzyme A | mitochondria | - | ACADVL and HADHA and HADHB | 20195903, 20490924, 17143551
Isomerization of (C18:4), Mitochondrial | 3,6,9,12-Octadecatetraenoyl Coenzyme A => 2,6,9,12-Octadecatetraenoyl Coenzyme A | mitochondria | - | ECI1 | 15351645
Fatty Acid Beta Oxidation (C18:4->C16:3), Mitochondrial | CoA + H2O + NAD+ + 2,6,9,12-Octadecatetraenoyl Coenzyme A => acetyl-CoA + H+ + NADH + 4,7,10-Hexadecatrienoyl Coenzyme A | mitochondria | - | HADHA and HADHB | 20195903, 20490924, 17143551
Fatty Acid Beta Oxidation (C22:6->C22:7), Mitochondrial | (4Z,7Z,10Z,13Z,16Z,19Z)-docosahexaenoyl-CoA + FAD => FADH2 + 2,4,7,10,13,16,19-Docosaheptenoyl Coenzyme A | mitochondria | - | ACADVL | 17374501
Fatty Acid Beta Oxidation (C22:7->C22:6), Mitochondrial | H+ + NADPH + 2,4,7,10,13,16,19-Docosaheptenoyl Coenzyme A => NADP+ + 3,7,10,13,16,19-Docosahexenoyl Coenzyme A | mitochondria | - | DECR1 | 7818482
Isomerization (C22:6), Mitochondrial | 3,7,10,13,16,19-Docosahexenoyl Coenzyme A => 2,7,10,13,16,19-Docosahexenoyl Coenzyme A | mitochondria | - | ECI1 | 15351645
Fatty Acid Beta Oxidation (C22:6->C20:5), Mitochondrial | CoA + H2O + NAD+ + 2,7,10,13,16,19-Docosahexenoyl Coenzyme A => acetyl-CoA + H+ + NADH + 5,8,11,14,17-Eicosapentenoyl Coenzyme A | mitochondria | - | ACADVL and HADHA and HADHB | 20195903, 20490924, 17143551
Fatty Acid Beta Oxidation (C20:5->C18:5), Mitochondrial | CoA + FAD + H2O + NAD+ + 5,8,11,14,17-Eicosapentenoyl Coenzyme A => acetyl-CoA + FADH2 + H+ + NADH + 3,6,9,12,15-Octadecapentenoyl Coenzyme A | mitochondria | - | ACADVL and HADHA and HADHB | 20195903, 20490924, 17143551
Isomerization (C18:5), Mitochondrial | 3,6,9,12,15-Octadecapentenoyl Coenzyme A => 2,6,9,12,15-Octadecapentenoyl Coenzyme A | mitochondria | - | ECI1 | 15351645
Fatty Acid Beta Oxidation (C18:5->C16:4), Mitochondrial | CoA + H2O + NAD+ + 2,6,9,12,15-Octadecapentenoyl Coenzyme A => acetyl-CoA + H+ + NADH + 4,7,10,13-Hexadecatetraenoyl Coenzyme A | mitochondria | - | ACADVL and HADHA and HADHB | 20195903, 20490924, 17143551
Hydrolysis of 5, 8, 11, 14, 17-Eicosapentenoylcoa to 5, 8, 11, 14, 17-Eicosapentenoic Acid | H2O + 5,8,11,14,17-Eicosapentenoyl Coenzyme A => CoA + H+ + 5,8,11,14,17-Eicosapentenoic Acid | mitochondria | 3.1.2.2 | ACOT7 or ACOT8 or ACOT13 or ACOT2 | 11755680 Closed in the default model.
Fatty Acid Beta Oxidation (C24:1->C22:1), Peroxisomal | (15Z)-tetracosenoyl-CoA + CoA + H2O + NAD+ + O2 => acetyl-CoA + H+ + H2O2 + NADH + 13-Docosenoyl Coenzyme A | peroxisome | - | ACAA1 and EHHADH and HSD17B4 and ACOX1 | 20626744
Fatty Acid Beta Oxidation (C22:1->C20:1), Peroxisomal | CoA + H2O + NAD+ + O2 + 13-Docosenoyl Coenzyme A => acetyl-CoA + H+ + H2O2 + NADH + 11-Eicosenoyl Coenzyme A | peroxisome | - | ACAA1 and EHHADH and HSD17B4 and ACOX1 | 20626744
Fatty Acid Beta Xoidation (C20:1->C18:1), Peroxisomal | CoA + H2O + NAD+ + O2 + 11-Eicosenoyl Coenzyme A => acetyl-CoA + H+ + H2O2 + NADH + 9-Octadecenoyl Coenzyme A | peroxisome | - | ACAA1 and EHHADH and HSD17B4 and ACOX1 | 20626744, 3821403
Fatty Acid Beta Xoidation (C18:1->C16:1), Peroxisomal | CoA + H2O + NAD+ + O2 + 9-Octadecenoyl Coenzyme A => acetyl-CoA + H+ + H2O2 + NADH + 7-Hexadecenoyl Coenzyme A | peroxisome | - | ACAA1 and EHHADH and HSD17B4 and ACOX1 | 10709653, 11296696, 11330072, 16766224, 3821403
Fatty Acid Beta Xoidation (C16:1->C14:1), Peroxisomal | CoA + H2O + NAD+ + O2 + 7-Hexadecenoyl Coenzyme A => acetyl-CoA + H+ + H2O2 + NADH + 5-Tetradecenoyl Coenzyme A | peroxisome | - | ACAA1 and EHHADH and HSD17B4 and ACOX1 | 10709653, 11296696, 11330072, 16766224
Fatty Acid Beta Xoidation (C14:1->C12:1), Peroxisomal | CoA + H2O + NAD+ + O2 + 5-Tetradecenoyl Coenzyme A => (3Z)-dodecenoyl-CoA + acetyl-CoA + H+ + H2O2 + NADH | peroxisome | - | ACAA1 and EHHADH and HSD17B4 and ACOX1 | 10709653, 11296696, 11330072, 16766224
Fatty Acid Beta Oxidation (C5->C5Oh), Mitochondrial | 3-methylcrotonyl-CoA + H2O => 3-Hydroxyisovaleryl Coenzyme A | mitochondria | - | - | 8582058
Transport of 3-Hydroxyisovalerylcoa from Mitochondria into the Cytosol | 3-Hydroxyisovaleryl Coenzyme A [mitochondria] <=> 3-Hydroxyisovaleryl Coenzyme A [cytosol] | several | - | DBI | 20511713, 11859412, 16908521, 8001684
Fatty Acid Beta Oxidation Trans (C18:2->C16:2), Mitochondrial | (6Z,9Z)-octadecadienoyl-CoA + CoA + FAD + H2O + NAD+ => acetyl-CoA + FADH2 + H+ + NADH + Trans7,10-Hexadecadienoyl Coenzyme A | mitochondria | - | ACADVL and HADHA and HADHB | 20195903, 20490924, 17143551
Fatty Acid Beta Oxidation (C16:2->C16:2Oh), Mitochondrial | FAD + H2O + Trans7,10-Hexadecadienoyl Coenzyme A => FADH2 + 3-Hydroxy Trans7,10-Hexadecadienoyl Coenzyme A | mitochondria | - | ACADVL and HADHA | 21281499
Transport of 3-Hydroxy Trans7, 10-Hexadecadienoylcoa from Mitochondria into Cytosol | 3-Hydroxy Trans7,10-Hexadecadienoyl Coenzyme A [mitochondria] <=> 3-Hydroxy Trans7,10-Hexadecadienoyl Coenzyme A [cytosol] | several | - | DBI | 20511713, 11859412, 16908521, 8001684
Fatty Acid Beta Oxidation Trans (C16:2->C14:2), Mitochondrial | CoA + FAD + H2O + NAD+ + Trans7,10-Hexadecadienoyl Coenzyme A => acetyl-CoA + FADH2 + H+ + NADH + Trans5,8Tetradecadienoyl Coenzyme A | mitochondria | - | ACADVL and HADHA and HADHB | 20195903, 20490924, 17143551
Fatty Acid Beta Oxidation (C14:2->C14:2Oh), Mitochondrial | FAD + H2O + Trans5,8Tetradecadienoyl Coenzyme A => FADH2 + 3-Hydroxy Trans5,8Tetradecadienoyl Coenzyme A | mitochondria | - | ACADVL and HADHA | 21281499
Transport of 3-Hydroxytetradeca Dienoyl Coenzyme A from Mitochondria into Cytosol | 3-Hydroxy Trans5,8Tetradecadienoyl Coenzyme A [mitochondria] <=> 3-Hydroxy Trans5,8Tetradecadienoyl Coenzyme A [cytosol] | several | - | DBI | 20511713, 11859412, 16908521, 8001684
Fatty Acid Beta Oxidation Trans (C14:2->C12:2), Mitochondrial | CoA + FAD + H2O + NAD+ + Trans5,8Tetradecadienoyl Coenzyme A => acetyl-CoA + FADH2 + H+ + NADH + Trans3,6Dodecadienoyl Coenzyme A | mitochondria | - | ACADVL and HADHA and HADHB | 20195903, 20490924, 17143551
Isomerization Trans (C12:2), Mitochondrial | Trans3,6Dodecadienoyl Coenzyme A => Trans2,6Dodecadienoyl Coenzyme A | mitochondria | - | ECI1 | 15351645
Fatty Acid Beta Oxidation Trans (C12:2->C10:1), Mitochondrial | CoA + H2O + NAD+ + Trans2,6Dodecadienoyl Coenzyme A => acetyl-CoA + H+ + NADH + Trans4Decenoyl Coenzyme A | mitochondria | - | ECHS1 and HADH and ACAA2 | 20195903, 20490924, 17143551
Fatty Acid Beta Oxidation Trans (C10:1->C10:2), Mitochondrial | FAD + Trans4Decenoyl Coenzyme A => FADH2 + Cis2Trans4Decadienoyl Coenzyme A | mitochondria | - | ACADM | 15337167
Fatty Acid Beta Oxidation Trans (C10:2->C10:1), Mitochondrial | H+ + NADPH + Cis2Trans4Decadienoyl Coenzyme A => NADP+ + trans-3-decenoyl-CoA | mitochondria | - | DECR1 | 7818482
Hydrolysis of Trans7, 10-Hexadecadienoylcoa to 7Z, 10Z-Hexadecadienoic Acid | H2O + Trans7,10-Hexadecadienoyl Coenzyme A => CoA + H+ + 7Z,10Z-Hexadecadienoic Acid | mitochondria | 3.1.2.2 | ACOT7 or ACOT8 or ACOT13 or ACOT2 | 11755680 Closed in the default model.
Transport of Glutaryl Coenzyme A from Mitochondria into Cytosol | glutaryl-CoA [mitochondria] <=> glutaryl-CoA [cytosol] | several | - | DBI | 20511713, 11859412, 16908521, 8001684
Transport of Isovaleryl Coenzyme A from Mitochondria into Cytosol | isovaleryl-CoA [mitochondria] => isovaleryl-CoA [cytosol] | several | - | DBI | 20511713, 11859412, 16908521, 8001684
Uptake of Vaccenic Acid | ATP [cytosol] + cis-vaccenic acid [extracellular] + CoA [cytosol] => AMP [cytosol] + PPi [cytosol] + 11-Octadecenoyl Coenzyme A [cytosol] | several | - | SLC27A5 or SLC27A6 or SLC27A1 or SLC27A2 or SLC27A3 or SLC27A4 | 16868315, 17901542, 16357361, 17495600 Closed in the default model.
Transport of 3-Hydroxy-Octadecenoyl Carnitine into Extra Cellular Space | 3-Hydroxy-Octadecenoyl Carnitine [cytosol] => 3-Hydroxy-Octadecenoyl Carnitine [extracellular] | several | - | - | 19720082 Closed in the default model.
Activation of Succinate | ATP + CoA + succinate => AMP + PPi + succinyl-CoA | cytosol | - | - | 16103133 Closed in the default model.
Transport of Myristoyl Carnitine into Extra Cellular Space | tetradecenoylcarnitine(5) [cytosol] => tetradecenoylcarnitine(5) [extracellular] | several | - | - | 19720082 Closed in the default model.
Transport of Tetradecenoyl Carnitine into Extra Cellular Space | Tetradecenoyl Carnitine [cytosol] => Tetradecenoyl Carnitine [extracellular] | several | - | - | 19720082 Closed in the default model.
Acylcoa Hydrolase, Cis, Cis-11, 14-Eicosadienoyl Coenzyme A | (11Z,14Z)-eicosadienoyl-CoA + H2O => CoA + H+ + Cis,Cis-11,14-Eicosadienoic Acid | cytosol | 3.1.2.2 | - | -
Acylcoa Hydrolase, Cytosolic | H2O + hexanoyl-CoA => CoA + H+ + Hexanoate (N-C6:0) | cytosol | 3.1.2.2 | - | - Closed in the default model.
Hydrolysis of Tetradecadienoyl Coenzyme A to Cis-5, 8-Tetradecadienoic Acid | H2O + Tetradecadienoyl Coenzyme A => CoA + H+ + Cia-5,8, Tetradecadienoic Acid | cytosol | 3.1.2.2 | - | - Closed in the default model.
Hydrolysis of Fatty Acyl Coenzyme A (14:1) | H2O + Tetradecenoyl Coenzyme A (N-C14:1) => (9E)-tetradecenoic acid + CoA + H+ | cytosol | - | ACOT1 | - Closed in the default model.
Formation of Hexanoic Acid | H2O + hexanoyl-CoA => CoA + H+ + hexanoic acid | cytosol | - | - | 8371066 Closed in the default model.
Formation of 5-Hydroxy-Hexanoate | H+ + hexanoic acid + NADPH + O2 => H2O + NADP+ + 5-Hydroxyhexanoic Acid | cytosol | - | - | 8371066 Closed in the default model.
Formation of 7-Hydroxy-Octanoate | H+ + NADPH + O2 + octanoic acid => H2O + NADP+ + 7-Hydroxy-Octanoate | cytosol | - | - | 8799296, 2094705 Closed in the default model.
Formation of Ethylmalonyl Coa | butyryl-CoA + CO2 => H+ + Ethylmalonyl Coenzyme A | cytosol | - | - | 500826, 8283379, 22133302, 8725270 Closed in the default model.
Formation of Ethylmalonic Acid | H2O + Ethylmalonyl Coenzyme A => CoA + H+ + Ethylmalonic Acid | cytosol | - | - | 500826, 8283379, 22133302, 8725270 Closed in the default model.
Formation of Methyl-Succinyl Coa | Ethylmalonyl Coenzyme A => Methyl-Succinyl Coenzyme A | cytosol | 1.1.1.27 | - | 8799296, 2094705 Closed in the default model.
Formation of Methyl-Succinate | H2O + Methyl-Succinyl Coenzyme A => CoA + H+ + Methyl-Succinate | cytosol | - | - | 8799296, 2094705 Closed in the default model.
Dehydrogenation of Heptadecanoyl Coa | FAD + heptadecanoyl-CoA => FADH2 + Trans-Delta-2-Heptadecanoyl Coenzyme A | mitochondria | 1.3.8.8 | ACADL | - Closed in the default model.
Hydrolysis of Heptadecenoyl Coa | H2O + Trans-Delta-2-Heptadecanoyl Coenzyme A => CoA + H+ + Trans-Delta-2-Heptadecanoic Acid | mitochondria | 3.1.2.2 | ACOT7 or ACOT8 or ACOT13 or ACOT2 | 11755680 Closed in the default model.
Hydrolysis of Trans, Cis, Cis-2, 11, 14-Eicosatrienoyl Coenzyme A to Trans, Cis, Cis-2, 11, 14-Eicosatrienoic Acid | H2O + trans,cis,cis-2,11,14-eicosatrienoyl-CoA => CoA + H+ + Trans,Cis,Cis-2,11,14-Eicosatrienoic Acid | cytosol | 3.1.2.2 | ACOT7 or ACOT13 or ACOT11 or ACOT1 | 11755680 Closed in the default model.
Electron Transfer Flavoprotein | FADH2 + Electron Transfer Flavoprotein Oxidized => FAD + Electron Transfer Flavoprotein Reduced | mitochondria | - | ETFB and ETFA | 3170610, 7601336
Electron Transfer Flavoprotein-Ubiquinone Oxidoreductase | ubiquinone + Electron Transfer Flavoprotein Reduced => ubiquinol + Electron Transfer Flavoprotein Oxidized | mitochondria | 1.5.5.1 | ETFDH | 10444348, 12049629
Peroxisomal Acyl Coenzyme A Thioesterase | H2O + phytanoyl-CoA => CoA + H+ + Phytanate | peroxisome | - | ACOT2 | 10944470 Closed in the default model.
Fatty Acid Activation (C16Br), Peroxisomal | ATP + CoA + Phytanate => AMP + phytanoyl-CoA + PPi | peroxisome | - | SLC27A2 | 11591435 Closed in the default model.
Boundary reactions, extracellular, both ways: Cis,Cis-11,14-Eicosadienoic Acid.